Galactose metabolism in Synechococcus sp. (strain WH8102)
Subsystem of Path2Models BMID000000142026, a genome-scale metabolic model of Synechococcus sp. (strain WH8102). It holds 4 reactions and 6 genes.
The model assigns no subsystems; reactions are grouped by the KEGG pathway of their KEGG reaction, so a group may be only a fragment of its pathway. Arrows are two-way because the pipeline did not curate directions.

1. alpha-D-Glucose 1-phosphate 1,6-phosphomutase (MNXR34277_i), EC 5.4.2.10, 5.4.2.2, 5.4.2.5, 5.4.2.6, 5.4.2.8
   alpha-D-glucose 6-phosphate(2-) <-> alpha-D-glucose 1-phosphate(2-)  (intracellular)
   Genes: SYNW2154

2. ATP:alpha-D-glucose 6-phosphotransferase (MNXR14890_i), EC 2.7.1.1, 2.7.1.2
   H(+) + alpha-D-glucose 6-phosphate(2-) + ADP <-> ATP + alpha-D-glucose  (intracellular)
   Genes: SYNW1480 or SYNW1487

3. alpha-D-Glucose 6-phosphate phosphohydrolase (MNXR14892_i), EC 3.1.3.9
   H2O + alpha-D-glucose 6-phosphate(2-) <-> phosphate + alpha-D-glucose  (intracellular)
   Genes: SYNW1480 or SYNW1487

4. UDP-glucose 4-epimerase (MNXR55998_i), EC 5.1.3.2
   UDP-D-glucose(2-) <-> UDP-alpha-D-galactose  (intracellular)
   Genes: SYNW0191 or SYNW0421 or SYNW0445

Genes: SYNW2154, SYNW1480, SYNW1487, SYNW0191, SYNW0421, SYNW0445